Butanoate metabolism - Betaproteobacteria bacterium UKL13-2
KEGG pathway beb00650
Organism: Betaproteobacteria bacterium UKL13-2 (Prokaryotes > Bacteria > Betaproteobacteria > unclassified Betaproteobacteria)
Projected from a reference pathway through KEGG orthologs, so not all of it need apply to this organism.
Class: Metabolism > Carbohydrate metabolism

[GABA (gamma-Aminobutyrate) shunt (module M00027, partly present)]
1) L-Glutamate => 4-Aminobutanoate. Reaction R00261. No gene is listed for this step.
2) 4-Aminobutanoate <=> Succinate semialdehyde. 4-Aminobutanoate + 2-Oxoglutarate <=> Succinate semialdehyde + L-Glutamate (R01648, EC 2.6.1.19). Catalysed by 4-aminobutyrate aminotransferase / (S)-3-amino-2-methylpropionate transaminase / 5-aminovalerate transaminase: AEM42_01370.
3) Succinate semialdehyde => Succinate. Succinate semialdehyde + NAD+ + H2O <=> Succinate + NADH + H+ (R00713, EC 1.2.1.16). Catalysed by succinate-semialdehyde dehydrogenase / glutarate-semialdehyde dehydrogenase: AEM42_01375. Alternatively: Succinate semialdehyde + NADP+ + H2O <=> Succinate + NADPH + H+ (R00714, EC 1.2.1.16, 1.2.1.79). Catalysed by succinate-semialdehyde dehydrogenase / glutarate-semialdehyde dehydrogenase: AEM42_01375.

[Ketone body biosynthesis, acetyl-CoA => acetoacetate/3-hydroxybutyrate/acetone (module M00088, partly present)]
1) Acetyl-CoA <=> Acetoacetyl-CoA. 2 Acetyl-CoA <=> CoA + Acetoacetyl-CoA (R00238, EC 2.3.1.9). Catalysed by acetyl-CoA C-acetyltransferase: AEM42_09640, AEM42_14455.
2) Acetoacetyl-CoA + Acetyl-CoA => (S)-3-Hydroxy-3-methylglutaryl-CoA. Reaction R01978. No gene is listed for this step.
3) (S)-3-Hydroxy-3-methylglutaryl-CoA => Acetoacetate + Acetyl-CoA. (S)-3-Hydroxy-3-methylglutaryl-CoA <=> Acetyl-CoA + Acetoacetate (R01360, EC 4.1.3.4). Catalysed by hydroxymethylglutaryl-CoA lyase: AEM42_02025.
4) Acetoacetate <=> (R)-3-Hydroxybutanoate. (R)-3-Hydroxybutanoate + NAD+ <=> Acetoacetate + NADH + H+ (R01361, EC 1.1.1.30). Catalysed by 3-hydroxybutyrate dehydrogenase: AEM42_05400.
5) From the product of step 3: Acetoacetate => Acetone. Reaction R01366. No gene is listed for this step.

[Further reactions]
Acetoacetate => Acetoacetyl-CoA. ATP + Acetoacetate + CoA <=> AMP + Diphosphate + Acetoacetyl-CoA (R01357, EC 6.2.1.16). Catalysed by acetoacetyl-CoA synthetase: AEM42_05405.
Succinate <=> Fumarate. Quinone + Succinate <=> Hydroquinone + Fumarate (R02164, EC 1.3.5.1). Catalysed by succinate dehydrogenase flavoprotein subunit: AEM42_06100; succinate dehydrogenase iron-sulfur subunit: sdhB (AEM42_06105); succinate dehydrogenase cytochrome b subunit: AEM42_06090; succinate dehydrogenase membrane anchor subunit: AEM42_06095.
(R)-Malate <=> Pyruvate. (R)-Malate + NAD+ <=> Pyruvate + CO2 + NADH + H+ (R00215, EC 1.1.1.83). Catalysed by tartrate dehydrogenase/decarboxylase / D-malate dehydrogenase: AEM42_14160.
Pyruvate => (S)-2-Acetolactate. (S)-2-Acetolactate + CO2 <=> 2 Pyruvate (R00226, EC 2.2.1.6). Catalysed by acetolactate synthase I/II/III large subunit: AEM42_13090; acetolactate synthase I/III small subunit: AEM42_13085.
Crotonoyl-CoA <=> (S)-3-Hydroxybutanoyl-CoA. (S)-3-Hydroxybutanoyl-CoA <=> Crotonoyl-CoA + H2O (R03026, EC 4.2.1.17). Catalysed by 3-hydroxyacyl-CoA dehydrogenase / enoyl-CoA hydratase / 3-hydroxybutyryl-CoA epimerase: AEM42_14450.
(S)-3-Hydroxybutanoyl-CoA <=> Acetoacetyl-CoA. (S)-3-Hydroxybutanoyl-CoA + NAD+ <=> Acetoacetyl-CoA + NADH + H+ (R01975, EC 1.1.1.35). Catalysed by 3-hydroxyacyl-CoA dehydrogenase / enoyl-CoA hydratase / 3-hydroxybutyryl-CoA epimerase: AEM42_14450; 3-hydroxyacyl-CoA dehydrogenase: AEM42_14435.
(S)-3-Hydroxybutanoyl-CoA <=> (R)-3-Hydroxybutanoyl-CoA (R03276, EC 5.1.2.3). Catalysed by 3-hydroxyacyl-CoA dehydrogenase / enoyl-CoA hydratase / 3-hydroxybutyryl-CoA epimerase: AEM42_14450.
(R)-3-Hydroxybutanoyl-CoA <=> Acetoacetyl-CoA. (R)-3-Hydroxybutanoyl-CoA + NADP+ <=> Acetoacetyl-CoA + NADPH + H+ (R01977, EC 1.1.1.36). Catalysed by acetoacetyl-CoA reductase: AEM42_09700, AEM42_09705.
(R)-3-Hydroxybutanoyl-CoA <=> Poly-beta-hydroxybutyrate. n (R)-3-Hydroxybutanoyl-CoA <=> Poly-beta-hydroxybutyrate + n CoA (R04254, EC 2.3.1.304). Catalysed by poly[(R)-3-hydroxyalkanoate] polymerase subunit PhaC: AEM42_09695.
Poly-beta-hydroxybutyrate <=> (R)-3-((R)-3-Hydroxybutanoyloxy)butanoate. Poly-beta-hydroxybutyrate + H2O <=> Poly[(R)-3-hydroxybutanoate]x + (R)-3-((R)-3-Hydroxybutanoyloxy)butanoate (R05118, EC 3.1.1.75). Catalysed by poly(3-hydroxybutyrate) depolymerase: AEM42_04885.
